One subsystem of 1302.83 (emmamglass/PATHGENN), a genome-scale metabolic model of Streptococcus gordonii: 13 reactions and 18 genes.
The model file names no subsystems; reactions are grouped by the subsystem or pathway that their identifiers have in BiGG, VMH, KEGG or MetaCyc, so a group may be only a fragment of its pathway.
Gene identifiers with a prefix, such as sst:SSUST3_0784, appear to be sequence matches in KEGG and can belong to other species.

1. N-Succinyl-LL-2,6-diaminoheptanedioate amidohydrolase, EC 3.5.1.18
   N-Succinyl-L-2,6-diaminopimelate + H2O <-> Succinate + LL-2,6-Diaminopimelate  (cytosol)
   Genes: sst:SSUST3_0784 or teu:TEU_01310 or stc:str1127 or sgo:SGO_0459 or lacy:A4V08_35160

2. N6-Acetyl-LL-2,6-diaminoheptanedioate amidohydrolase, EC 3.5.1.47
   N-acetyl-LL-2,6-diaminopimelate + H2O <-> LL-2,6-Diaminopimelate + Acetate  (cytosol)
   Genes: ssa:SSA_2173 or lsl:LSL_0469 or sgo:SGO_0159

3. LL-2,6-Diaminoheptanedioate 2-epimerase, EC 5.1.1.7
   LL-2,6-Diaminopimelate <-> meso-2,6-Diaminopimelate  (cytosol)

4. DAP-decarboxylase, EC 4.1.1.20
   meso-2,6-Diaminopimelate + H+ -> CO2 + L-Lysine  (cytosol)
   Genes: ssa:SSA_1787

5. Udp-N-Acetylmuramoyl-L-Alanyl-D-Glutamate:(L)-Meso-2,6-Diaminoheptanedioate Gamma-Ligase (Adp-Forming), EC 6.3.2.13
   ATP + meso-2,6-Diaminopimelate + UDP-N-acetylmuramoyl-L-alanyl-D-glutamate -> UDP-N-acetylmuramoyl-L-alanyl-D-gamma-glutamyl-meso-2-6-diaminopimelate + ADP + Phosphate + H+  (cytosol)

6. UDP-N-acetylmuramoyl-L-alanyl-D-glutamyl-meso-2,6-diaminopimeloyl-D-alanyl-D-alanine synthetase, EC 6.3.2.10, 6.3.2.15
   Ala-Ala + UDP-N-acetylmuramoyl-L-alanyl-D-gamma-glutamyl-meso-2-6-diaminopimelate + ATP <-> UDP-N-acetylmuramoyl-L-alanyl-D-glutamyl-6-carboxy-L-lysyl-D-alanyl- D-alanine + ADP + Phosphate + H+  (cytosol)
   Genes: ssa:SSA_0692 or slac:SKTS_14590 or halk:CUU95_12670

7. N-Succinyl-L-2,6-Diaminoheptanedioate:2-Oxoglutarate Amino-Transferase, EC 2.6.1.17
   2-Oxoglutarate + N-Succinyl-L-2,6-diaminopimelate <-> N-Succinyl-L-2-amino-6-oxopimelate + L-Glutamate  (cytosol)
   Genes: ssa:SSA_0760

8. 2-Aminoadipic Aminotransferase, EC 2.6.1.39
   L-2-Aminoadipate + 2-Oxoglutarate <-> 2-Oxoadipate + L-Glutamate  (cytosol)
   Genes: cad:Curi_c14420

9. Acetyl-L,L-diaminopimelate aminotransferase, EC 2.6.1.-
   2-Oxoglutarate + N-acetyl-LL-2,6-diaminopimelate <-> L-2-Acetamido-6-oxopimelate + L-Glutamate  (cytosol)
   Genes: sgo:SGO_0030

10. Succinyl-Coa:2,3,4,5-Tetrahydropyridine-2,6-Dicarboxylate N-Succinyltransferase, EC 2.3.1.117
   H2O + Succinyl-CoA + tetrahydrodipicolinate <-> N-Succinyl-L-2-amino-6-oxopimelate + CoA  (cytosol)
   Genes: sgo:SGO_0158

11. (S)-2,3,4,5-tetrahydropyridine-2,6-dicarboxylate:NAD(P)+ oxidoreductase, EC 1.3.1.26
   tetrahydrodipicolinate + NAD <-> Dihydrodipicolinate + NADH + H+  (cytosol)
   Genes: sgo:SGO_1116

12. (S)-2,3,4,5-tetrahydropyridine-2,6-dicarboxylate:NAD(P)+ oxidoreductase, EC 1.3.1.26
   NADP + tetrahydrodipicolinate <-> NADPH + H+ + Dihydrodipicolinate  (cytosol)
   Genes: sgo:SGO_1116

13. LysW:L-2-aminoadipate ligase (ADP-forming), EC 6.3.2.-, 6.3.2.43
   C-terminal L-glutamo group(2-) + ATP + L-2-Aminoadipate <-> C-terminal-L-glutamyl-gamma-L-alpha-aminoadipate(3-) + ADP + Phosphate + H+  (cytosol)
   Genes: pai:PAE1240

Genes: sst:SSUST3_0784, teu:TEU_01310, stc:str1127, sgo:SGO_0459, lacy:A4V08_35160, ssa:SSA_0692, slac:SKTS_14590, halk:CUU95_12670, ssa:SSA_2173, lsl:LSL_0469, sgo:SGO_0159, ssa:SSA_0760, cad:Curi_c14420, sgo:SGO_1116, pai:PAE1240, sgo:SGO_0030, sgo:SGO_0158, ssa:SSA_1787

Subsystem: Lysine biosynthesis